Pentose phosphate pathway in Chlamydia psittaci
Subsystem of 83554.74 (emmamglass/PATHGENN), a genome-scale metabolic model of Chlamydia psittaci. It holds 9 reactions and 9 genes.
The model file names no subsystems; reactions are grouped by the subsystem or pathway that their identifiers have in BiGG, VMH, KEGG or MetaCyc, so a group may be only a fragment of its pathway.
Gene identifiers with a prefix, such as chs:CPS0A_0591, appear to be sequence matches in KEGG and can belong to other species.

- NADP + beta-D-Glucose 6-phosphate ⇌ NADPH + H+ + 6-phospho-D-glucono-1-5-lactone in the cytosol. 6-phosphoglucose dehydrogenase (EC 1.1.1.49), encoded by chs:CPS0A_0591.
- 6-phospho-D-glucono-1-5-lactone + H2O ⇌ 6-Phospho-D-gluconate + H+ in the cytosol. 6-Phosphogluconolactonase (EC 3.1.1.31), encoded by chp:CPSIT_0583.
- NADP + 6-Phospho-D-gluconate ⇌ NADPH + CO2 + D-Ribulose5-phosphate in the cytosol. Phosphogluconate Dehydrogenase (Decarboxylating) (EC 1.1.1.351, 1.1.1.44), encoded by chp:CPSIT_0471.
- ribose-5-phosphate ⇌ D-Ribulose5-phosphate in the cytosol. 5-phosphoribose isomerase (EC 5.3.1.6), encoded by chp:CPSIT_0676 or pcay:FRD00_24375.
- D-Ribulose5-phosphate ⇌ D-Xylulose5-phosphate in the cytosol. Erythrose-4-Phosphate Epimerase (EC 5.1.3.1), encoded by chp:CPSIT_0595.
- D-Xylulose5-phosphate + alpha-D-Ribose 5-phosphate ⇌ Glyceraldehyde3-phosphate + Sedoheptulose7-phosphate in the cytosol. Transketolase (EC 2.2.1.1), encoded by chp:CPSIT_0922.
- Sedoheptulose7-phosphate + Glyceraldehyde3-phosphate ⇌ D-fructose-6-phosphate + D-Erythrose4-phosphate in the cytosol. Transaldolase (EC 2.2.1.2), encoded by chp:CPSIT_0732.
- D-Xylulose5-phosphate + D-Erythrose4-phosphate ⇌ Glyceraldehyde3-phosphate + 6-O-phosphonato-beta-D-fructofuranose in the cytosol. D-Fructose 6-phosphate:D-glyceraldehyde-3-phosphate glycolaldehyde transferase (EC 2.2.1.1), encoded by chp:CPSIT_0922.
- Ribose 1-phosphate ⇌ alpha-D-Ribose 5-phosphate in the cytosol. Phosphoglucomutase (EC 5.4.2.2, 5.4.2.7), encoded by scou:SCORR_v1c07590.

Genes: chp:CPSIT_0583, chp:CPSIT_0732, chp:CPSIT_0471, chs:CPS0A_0591, chp:CPSIT_0676, pcay:FRD00_24375, scou:SCORR_v1c07590, chp:CPSIT_0922, chp:CPSIT_0595